D-Alanine metabolism in Clostridiales bacterium UBA4696 (metagenomic species pangenome msp_0596)
Subsystem of Gut microbiome atlas model msp_0596, a genome-scale metabolic model of Clostridiales bacterium UBA4696 (metagenomic species pangenome msp_0596). It holds 3 reactions.
The model file names no subsystems; reactions are grouped by the subsystem or pathway that their identifiers have in BiGG, VMH, KEGG or MetaCyc, so a group may be only a fragment of its pathway.

1. L-Alanine racemase, EC 5.1.1.1
   L-Alanine ⇌ D-Alanine  (cytosol)

2. D-AlanineD-Alanine ligase (ADP-forming), EC 6.3.2.4
   ATP + 2 D-Alanine → ADP + Phosphate + H+ + Ala-Ala  (cytosol)

3. D-Alanine:poly(ribitol phosphate) ligase (AMP-forming), EC 6.1.1.13
   ATP + D-Alanine + (Ribitol phosphate)n ⇌ PPi + AMP + O-D-Alanyl-poly(ribitol phosphate)  (cytosol)